One subsystem of 2702.462 (emmamglass/bacterialvaginosis_interactions), a genome-scale metabolic model of Gardnerella vaginalis: 5 reactions and 7 genes.
The model file names no subsystems; reactions are grouped by the subsystem or pathway that their identifiers have in BiGG, VMH, KEGG or MetaCyc, so a group may be only a fragment of its pathway.
The model names genes by KEGG entries, such as gva:HMPREF0424_0678. These are probably homologs, not this organism's own genes.

1. Sn-Glycerol-3-Phosphate Phosphohydrolase, EC 3.1.3.21
   Glycerol-3-phosphate + H2O → Glycerol + Phosphate  (cytosol)
   Genes: gva:HMPREF0424_0678 or gom:D7316_01316

2. Acyl-Coa:1,2-Diacyl-Sn-Glycerol O-Acyltransferase, EC 2.3.1.20
   Triglyceride + CoA ⇌ Acyl-CoA + 1,2-Diacyl-sn-glycerol  (cytosol)
   Genes: ccn:H924_12100

3. ATP:1,2-diacylglycerol 3-phosphotransferase, EC 2.7.1.107
   1,2-Diacyl-sn-glycerol + ATP ⇌ 1,2-diacyl-sn-glycerol 3-phosphate + ADP + H+  (cytosol)
   Genes: bado:BBMN23_0398 or apr:Apre_0330

4. UDPglucose:1,2-diacylglycerol 3-D-glucosyltransferase, EC 2.4.1.157, 2.4.1.336
   UDP-glucose + 1,2-Diacyl-sn-glycerol ⇌ Glcbeta1->3acyl2Gro + UDP  (cytosol)
   Genes: gva:HMPREF0424_1138

5. Phosphatidylglycerol:Membrane-Derived-Oligosaccharide-D-Glucose Glycerophosphotransferase, EC 2.7.8.20
   Diglucosyl-diacylglycerol + Phosphatidylglycerol ⇌ Glycerophosphoglycoglycerolipid + 1,2-Diacyl-sn-glycerol  (cytosol)
   Genes: ctc:CTC_01943

Subsystem: Glycerolipid metabolism